Model Exported from COBRA Toolbox (hongzhonglu/yeast_GEM_multi_omics_analysis): Fructose and mannose metabolism
Organism: Saccharomyces cerevisiae S288C
4 reactions and 3 genes.

1. mannose-1-phosphate guanylyltransferase (r_0722)
   D-mannose 1-phosphate + GTP + H+ -> diphosphate + GDP-alpha-D-mannose  (cytoplasm)
   Genes: PSA1 [YDL055C]

2. phosphomannomutase (r_0902)
   D-mannose 1-phosphate <-> D-mannose 6-phosphate  (cytoplasm)
   Genes: SEC53 [YFL045C]

3. mannose-6-phosphate isomerase (r_0723)
   D-mannose 6-phosphate <-> D-fructose 6-phosphate  (cytoplasm)
   Genes: PMI40 [YER003C]
   Note: alternative MetaNetX ID MNXR124423 (PR #220)

4. fructose-1-phosphate kinase (r_1797)
   ATP + D-fructose 1-phosphate -> ADP + D-fructose 1,6-bisphosphate + H+  (cytoplasm)

Genes: PSA1, PMI40, SEC53